Reactions with no subsystem in Bacteroides sp. Phil13 (part 2 of 2)
Subsystem of 1929999.0 (lanl/friendlyNets), a genome-scale metabolic model of Bacteroides sp. Phil13. It holds 252 reactions and 232 genes.

- 6-methyl-trans-hept-2-enoyl-ACP + NADH + H+ -> 6-methyl-heptanoyl-ACP + NAD in the cytosol. 6-methyl-trans-hept-2-enoyl-ACP:NAD+ oxidoreductase (A-specific) (EC 1.3.1.0), encoded by WP_005775707.1.
- H+ + dATP + GMP <-> GDP + dADP in the cytosol. guanylate kinase (GMP:dATP), encoded by WP_050503154.1.
- -> RNA transcription in the cytosol. RNA transcription, encoded by (WP_122143403.1 or WP_005811391.1) and WP_005779698.1 and WP_032530639.1 and WP_005779810.1 and WP_005782229.1 and (WP_122143403.1 or WP_005811391.1) and WP_005812181.1 and WP_122143263.1.
- (R)-3-hydroxy-cis-dodec-5-enoyl-[acyl-carrier protein] <-> trans-3-cis-5-dodecenoyl-[acyl-carrier protein] + H2O in the cytosol. 3-hydroxyacyl-[acyl-carrier-protein] dehydratase (n-C12:1) (EC 4.2.1.61), encoded by WP_005775630.1.
- two linked disacharide pentapeptide and tetrapeptide murein units (uncrosslinked, middle of chain) + H2O <-> D-Alanine + two linked disacharide tetrapeptide murein units (uncrosslinked, middle of chain) in the cytosol. murein D,D-carboxypeptidase (murein5p4p) (periplasm) (EC 3.4.16.4), encoded by WP_122143122.1 or WP_122143238.1.
- UDP-N-acetylmuramoyl-L-alanyl-D-gamma-glutamyl-meso-2,6-diaminopimelate-D-alanine + H2O <-> UDP-N-acetylmuramoyl-L-alanyl-D-gamma-glutamyl-meso-2-6-diaminopimelate + D-Alanine in the cytosol. UDP-N-acetylmuramoyl-L-alanyl-D-gamma-glutamyl-meso-2,6-diaminopimelate-D-alanine L,D-carboxypeptidase, encoded by WP_122142242.1.
- Prenol-45n teichoic acid + 45 ATP + 45 D-Alanine -> Prenol-45n teichoic acid-alanine substituted + 45 PPi + 45 AMP + 90 H+ in the cytosol. D-alanine-poly(phosphoribitol) ligase (EC 6.1.1.13), encoded by WP_005807657.1 and WP_181996426.1.
- two disacharide linked murein units, pentapeptide crosslinked tetrapeptide (A2pm->D-ala) (middle of chain) + H2O <-> D-Alanine + two disacharide linked murein units, tetrapeptide corsslinked tetrapeptide (A2pm->D-ala) (middle of chain) in the cytosol. murein D,D-carboxypeptidase (murein5px4p) (periplasm) (EC 3.4.16.4), encoded by WP_122143122.1 or WP_122143238.1.
- two disacharide linked murein units, tetrapeptide corsslinked tetrapeptide (A2pm->D-ala) (middle of chain) + H2O <-> two linked disacharide tetrapeptide murein units (uncrosslinked, middle of chain) in the cytosol. murein D,D-endopeptidase (murein4px4p) (periplasm), encoded by WP_122143122.1 or WP_122143238.1.
- Arabinan + 2 H2O -> 3 L-Arabinose in the cytosol. alpha-N-arabinofuranosidase (EC 3.2.1.55), encoded by WP_122141838.1.
- 7-methyl-3-oxo-octanoyl-ACP + NADPH + H+ <-> NADP + 7-methyl-3-hydroxy-octanoyl-ACP in the cytosol. 7-methyl-3-oxo-octanoyl-ACP:NADP+ oxidoreductase (EC 1.1.1.0), encoded by WP_122141607.1 or WP_122143531.1 or WP_122141601.1 or WP_122141600.1.
- 7-methyl-3-hydroxy-octanoyl-ACP <-> H2O + 7-methyl-trans-oct-2-enoyl-ACP in the cytosol. 7-methyl-3-hydroxy-octanoyl-ACP hydro-lyase (EC 4.2.1.0), encoded by WP_005775630.1.
- NADH + 7-methyl-trans-oct-2-enoyl-ACP + H+ -> NAD + 7-methyl-octanoyl-ACP in the cytosol. 7-methyl-trans-oct-2-enoyl-ACP:NAD+ oxidoreductase (A-specific) (EC 1.3.1.0), encoded by WP_005775707.1.
- Aminoacetaldehyde + H2O + NAD -> NADH + Glycine + 2 H+ in the cytosol. aldehyde dehydrogenase (aminoacetaldehyde, NAD), encoded by WP_005783329.1.
- Acetyl-CoA + Maltose -> Acetyl-maltose + CoA in the cytosol. Acetyl-CoA:maltose O-acetyltransferase (EC 2.3.1.79), encoded by WP_122142981.1.
- Ala-Leu + H2O -> L-Leucine + L-Alanine in the cytosol. aminopeptidase (EC 3.4.13.18), encoded by WP_122141546.1 or WP_122143400.1 or WP_005806458.1.
- fa12 + ATP + CoA -> fa12coa + PPi + AMP in the cytosol. FACOAL170(anteiso) (EC 6.2.1.3), encoded by WP_005808472.1 or WP_122143571.1 or WP_122143342.1 or WP_122142575.1 or WP_122141913.1 or WP_032535413.1.
- -> Protein biosynthesis in the cytosol. Protein biosynthesis, encoded by WP_122143062.1 or WP_005775921.1 or WP_004291286.1 or WP_005782165.1 or (WP_005780834.1 and WP_005781393.1 and WP_122142332.1 and WP_005781450.1 and WP_005812284.1 and WP_005782163.1 and WP_005782195.1 and WP_005775747.1 and WP_005782220.1 and WP_005782216.1 and WP_005782438.1 and WP_005782152.1 and WP_005782211.1 and WP_002561638.1 and WP_122142370.1 and WP_002558050.1 and WP_005782436.1 and WP_032539278.1 and WP_005791549.1 and WP_002562387.1 and WP_004297539.1 and WP_005782197.1 and WP_005782187.1 and WP_005782434.1 and WP_005782189.1 and WP_122142862.1 and WP_005779687.1 and WP_032530971.1 and WP_004296340.1 and WP_004292199.1 and WP_005781448.1 and WP_005782386.1 and WP_005782193.1 and WP_005782210.1 and WP_122142099.1 and WP_005782221.1 and WP_005778830.1 and WP_005782191.1 and WP_122143221.1 and WP_002560155.1 and WP_122141581.1 and WP_005782201.1 and WP_122142699.1 and WP_005779290.1 and WP_005782206.1 and WP_005778447.1 and WP_122143404.1 and WP_005782214.1 and WP_122142983.1 and WP_005782213.1 and WP_005781453.1 and WP_002558051.1 and WP_005782183.1 and WP_122142192.1 and WP_005781774.1 and WP_005782218.1 and WP_005811343.1 and WP_005782227.1 and WP_122143407.1 and WP_005780644.1 and WP_002560154.1 and WP_005675419.1 and WP_122142785.1 and WP_004296327.1 and WP_004291236.1 and WP_005775744.1 and WP_005782204.1 and WP_005775748.1 and WP_005791554.1).
- 14-methyl-3-oxo-pentadecanoyl-ACP + NADPH + H+ <-> 14-methyl-3-hydroxy-pentadecanoyl-ACP + NADP in the cytosol. 14-methyl-3-oxo-pentadecanoyl-ACP:NADP+ oxidoreductase (EC 1.1.1.0), encoded by WP_122141607.1 or WP_122143531.1 or WP_122141601.1 or WP_122141600.1.
- ATP + Phosphate <-> ADP + PPi in the cytosol. polyphosphate kinase (EC 2.7.4.1), encoded by WP_122142496.1 or WP_122143178.1.
- GDP-L-rhamnose + NADP <-> GDP-4-oxo-L-rhamnose + NADPH + H+ in the cytosol. dTDP-6-deoxy-L-mannose:NADP+ 4-oxidoreductase (EC 1.1.1.133), encoded by WP_022011862.1 or WP_122141923.1 or WP_032536057.1.
- 6-methyl-3-oxo-octanoyl-ACP + NADPH + H+ <-> 6-methyl-3-hydroxy-octanoyl-ACP + NADP in the cytosol. 6-methyl-3-oxo-octanoyl-ACP:NADP+ oxidoreductase (EC 1.1.1.0), encoded by WP_122141607.1 or WP_122143531.1 or WP_122141601.1 or WP_122141600.1.
- Glyoxalate + H2O + NAD <-> Oxalate + NADH + 2 H+ in the cytosol. aldehyde dehydrogenase (glyoxylate, NAD), encoded by WP_005783329.1.
- 12-methyl-3-oxo-tetra-decanoyl-ACP + NADPH + H+ <-> 12-methyl-3-hydroxy-tetra-decanoyl-ACP + NADP in the cytosol. 12-methyl-3-oxo-tetra-decanoyl-ACP:NADP+ oxidoreductase (EC 1.1.1.0), encoded by WP_122141607.1 or WP_122143531.1 or WP_122141601.1 or WP_122141600.1.
- 1,2-Diisohexadecanoyl-sn-glycerol + ATP -> ADP + 1,2-diisohexadecanoyl-sn-glycerol 3-phosphate in the cytosol. isohexadecanoyl-Diacylglycerol kinase (EC 2.7.1.107), encoded by WP_022011731.1.
- 1,2-diisohexadecanoyl-sn-glycerol 3-phosphate + CTP -> PPi + H+ + CDP-1,2-diisohexadecanoylglycerol in the cytosol. isohexadecanoyl-phosphatidate cytidylyltransferase (EC 2.7.7.41), encoded by WP_005775482.1.
- 1,2-Diacyl-sn-glycerol dioctadecanoyl + ATP -> ADP + 1,2-dioctadecanoyl-sn-glycerol 3-phosphate in the cytosol. diacylglycerol kinase (n-C18:0) (EC 2.7.1.107), encoded by WP_022011731.1.
- 1,2-dioctadecanoyl-sn-glycerol 3-phosphate + CTP -> CDP-1,2-dioctadecanoylglycerol + PPi + H+ in the cytosol. CDP-diacylglycerol synthetase (n-C18:0) (EC 2.7.7.41), encoded by WP_005775482.1.
- 14-methyl-3-oxo-hexa-decanoyl-ACP + NADPH + H+ <-> NADP + 14-methyl-3-hydroxy-hexa-decanoyl-ACP in the cytosol. 14-methyl-3-oxo-hexa-decanoyl-ACP:NADP+ oxidoreductase (EC 1.1.1.0), encoded by WP_122141607.1 or WP_122143531.1 or WP_122141601.1 or WP_122141600.1.
- 14-methyl-3-hydroxy-hexa-decanoyl-ACP <-> 14-methyl-trans-hexa-dec-2-enoyl-ACP + H2O in the cytosol. 14-methyl-3-hydroxy-hexa-decanoyl-ACP hydro-lyase (EC 4.2.1.0), encoded by WP_005775630.1.
- NADH + H+ + 14-methyl-trans-hexa-dec-2-enoyl-ACP -> 14-methyl-hexa-decanoyl-ACP + NAD in the cytosol. 14-methyl-trans-hexa-dec-2-enoyl-ACP:NAD+ oxidoreductase (A-specific) (EC 1.3.1.0), encoded by WP_005775707.1.
- Adenosine 3-5-bisphosphate + H2O -> Phosphate + AMP in the cytosol. Adenosine 3',5'-bisphosphate 3'-phosphohydrolase (EC 3.1.3.7), encoded by WP_122142375.1.
- NADH + H2O2 + H+ -> 2 H2O + NAD in the cytosol. NADH:hydrogen-peroxide oxidoreductase (EC 1.11.1.1), encoded by WP_032543323.1 or WP_005775969.1.
- ATP + CoA + hexadecenoate -> Hexadecenoyl-CoA + PPi + AMP in the cytosol. fatty-acid--CoA ligase (hexadecenoate), peroxisomal, encoded by WP_005808472.1 or WP_122143571.1 or WP_122143342.1 or WP_122142575.1 or WP_122141913.1 or WP_032535413.1.
- 1-Deoxy-D-xylulose + ATP -> ADP + H+ + 1-deoxy-D-xylulose5-phosphate in the cytosol. 1-Deoxy-D-xylulose kinase (EC 2.7.1.-), encoded by WP_122142096.1.
- 11-methyl-3-oxo-dodecanoyl-ACP + NADPH + H+ <-> NADP + 11-methyl-3-hydroxy-dodecanoyl-ACP in the cytosol. 11-methyl-3-oxo-dodecanoyl-ACP:NADP+ oxidoreductase (EC 1.1.1.0), encoded by WP_122141607.1 or WP_122143531.1 or WP_122141601.1 or WP_122141600.1.
- 11-methyl-3-hydroxy-dodecanoyl-ACP <-> 11-methyl-trans-dodec-2-enoyl-ACP + H2O in the cytosol. 11-methyl-3-hydroxy-dodecanoyl-ACP hydro-lyase (EC 4.2.1.0), encoded by WP_005775630.1.
- NADH + H+ + 11-methyl-trans-dodec-2-enoyl-ACP -> 11-methyl-dodecanoyl-ACP + NAD in the cytosol. 11-methyl-trans-dodec-2-enoyl-ACP:NAD+ oxidoreductase (A-specific) (EC 1.3.1.0), encoded by WP_005775707.1.
- 15-methyl-3-oxo-hexa-decanoyl-ACP + NADPH + H+ <-> NADP + 15-methyl-3-hydroxy-hexa-decanoyl-ACP in the cytosol. 15-methyl-3-oxo-hexa-decanoyl-ACP:NADP+ oxidoreductase (EC 1.1.1.0), encoded by WP_122141607.1 or WP_122143531.1 or WP_122141601.1 or WP_122141600.1.
- 15-methyl-3-hydroxy-hexa-decanoyl-ACP <-> H2O + 15-methyl-trans-hexa-dec-2-enoyl-ACP in the cytosol. 15-methyl-3-hydroxy-hexa-decanoyl-ACP hydro-lyase (EC 4.2.1.0), encoded by WP_005775630.1.
- 15-methyl-trans-hexa-dec-2-enoyl-ACP + NADH + H+ -> 15-methyl-hexa-decanoyl-ACP + NAD in the cytosol. 15-methyl-trans-hexa-dec-2-enoyl-ACP:NAD+ oxidoreductase (A-specific) (EC 1.3.1.0), encoded by WP_005775707.1.
- Octadecenoyl-ACP + 1-octadec-11-enoyl-sn-glycerol 3-phosphate + H+ -> ACP + 1,2-dioctadec-11-enoyl-sn-glycerol 3-phosphate in the cytosol. 1-octadec-7-enoyl-sn-glycerol 3-phosphate O-acyltransferase (n-C18:1) (EC 2.3.1.51), encoded by WP_005780232.1.
- 1,2-Diisoheptadecanoyl-sn-glycerol + ATP <-> 1,2-diisoheptadecanoyl-sn-glycerol 3-phosphate + ADP in the cytosol. isoheptadecanoyl-Diacylglycerol kinase (EC 2.7.1.107), encoded by WP_022011731.1.
- CTP + 1,2-diisoheptadecanoyl-sn-glycerol 3-phosphate -> PPi + H+ + CDP-1,2-diisoheptadecanoylglycerol in the cytosol. isoheptadecanoyl-phosphatidate cytidylyltransferase (EC 2.7.7.41), encoded by WP_005775482.1.
- R-3-Hydroxyoctadecanoyl-acyl-carrierprotein- <-> trans-octadec-2-enoyl-[acyl-carrier protein] + H2O in the cytosol. 3-hydroxyacyl-[acyl-carrier-protein] dehydratase (n-C18:0) (EC 4.2.1.61), encoded by WP_005775630.1.
- NADH + H+ + trans-octadec-2-enoyl-[acyl-carrier protein] <-> Octadecanoyl-ACP + NAD in the cytosol. enoyl-[acyl-carrier-protein] reductase (NADH) (n-C18:0) (EC 1.3.1.9), encoded by WP_005775707.1.
- hexadecanoyl-acp + Malonyl-acyl-carrierprotein- -> CO2 + ACP + 3-Oxooctodecanoyl-ACP in the cytosol. 3-Oxooctodecanoyl-ACP:malonyl-[acyl-carrier-protein] C-acyltransferase (decarboxylating) (EC 2.3.1.0), encoded by WP_005779512.1.
- 3-Oxooctodecanoyl-ACP + NADPH + H+ <-> 3-Hydroxyoctodecanoyl-ACP + NADP in the cytosol. 3-Hydroxyoctodecanoyl-ACP:NADP+ oxidoreductase (EC 1.1.1.0), encoded by WP_122141607.1 or WP_122143531.1 or WP_122141601.1 or WP_122141600.1 or WP_005783025.1 or WP_122142091.1 or WP_005820920.1.
- 3-Hydroxyoctodecanoyl-ACP <-> trans-Octodec-2-enoyl-ACP + H2O in the cytosol. trans-Octodec-2-enoyl-ACP hydro-lyase (EC 4.2.1.0), encoded by WP_005775630.1.
- Isopentadecanoyllipoteichoic acid (n=24), linked, unsubstituted + 24 UDP-N-acetylglucosamine <-> Isopentadecanoyllipoteichoic acid (n=24), linked, N-acetyl-D-glucosamine + 24 UDP in the cytosol. isopentadecanoyl-lipoteichoic acid synthesis (n=24), linked, N-acetylglucosamine substituted (EC 2.7.8.-), encoded by WP_122142510.1.
- 1,2-Dianteisopentadecanoyl-sn-glycerol + ATP <-> ADP + 1,2-dianteisopentadecanoyl-sn-glycerol 3-phosphate in the cytosol. anteisopentadecanoyl-Diacylglycerol kinase (EC 2.7.1.107), encoded by WP_022011731.1.
- 1,2-dianteisopentadecanoyl-sn-glycerol 3-phosphate + CTP -> PPi + H+ + CDP-1,2-dianteisopentadecanoylglycerol in the cytosol. anteisopentadecanoyl-phosphatidate cytidylyltransferase (EC 2.7.7.41), encoded by WP_005775482.1.
- 9-methyl-3-oxo-decanoyl-ACP + NADPH + H+ <-> 9-methyl-3-hydroxy-decanoyl-ACP + NADP in the cytosol. 9-methyl-3-oxo-decanoyl-ACP:NADP+ oxidoreductase (EC 1.1.1.0), encoded by WP_122141607.1 or WP_122143531.1 or WP_122141601.1 or WP_122141600.1.
- fa1 + ATP + CoA -> fa1coa + PPi + AMP in the cytosol. FACOAL140(ISO) (EC 6.2.1.3), encoded by WP_005808472.1 or WP_122143571.1 or WP_122143342.1 or WP_122142575.1 or WP_122141913.1 or WP_032535413.1.
- 9-methyl-trans-dec-2-enoyl-ACP + NADH + H+ -> 9-methyl-decanoyl-ACP + NAD in the cytosol. 9-methyl-trans-dec-2-enoyl-ACP:NAD+ oxidoreductase (A-specific) (EC 1.3.1.0), encoded by WP_005775707.1.
- 4-methyl-trans-pent-2-enoyl-ACP + NADH + H+ -> 4-methyl-pentanoyl-ACP + NAD in the cytosol. 4-methyl-trans-pent-2-enoyl-ACP:NAD+ oxidoreductase (A-specific) (EC 1.3.1.0), encoded by WP_005775707.1.
- 12-methyl-trans-tridec-2-enoyl-ACP + NADH + H+ -> 12-methyl-tridecanoyl-ACP + NAD in the cytosol. 12-methyl-trans-tridec-2-enoyl-ACP:NAD+ oxidoreductase (A-specific) (EC 1.3.1.0), encoded by WP_005775707.1.
- H2O + Glycerone-phosphate -> Glycerone + Phosphate in the cytosol. Glycerone phosphate phosphohydrolase (alkaline optimum) (EC 3.1.3.1, 3.1.3.2), encoded by WP_181996284.1 or WP_122142909.1 or WP_122142855.1.
- fa11 + ATP + CoA -> fa11coa + PPi + AMP in the cytosol. FACOAL170(ISO) (EC 6.2.1.3), encoded by WP_005808472.1 or WP_122143571.1 or WP_122143342.1 or WP_122142575.1 or WP_122141913.1 or WP_032535413.1.
- Stearoyllipoteichoic acid (n=24), linked, unsubstituted + 24 UDP-N-acetylglucosamine <-> Stearoyllipoteichoic acid (n=24), linked, N-acetyl-D-glucosamine + 24 UDP in the cytosol. stearoyl-lipoteichoic acid synthesis (n=24), linked, N-acetylglucosamine substituted (EC 2.7.8.-), encoded by WP_122142510.1.
- fa3 + ATP + CoA -> fa3coa + PPi + AMP in the cytosol. FACOAL150(ISO) (EC 6.2.1.3), encoded by WP_005808472.1 or WP_122143571.1 or WP_122143342.1 or WP_122142575.1 or WP_122141913.1 or WP_032535413.1.
- Dihydrolipoamide + NAD <-> Lipoamide + NADH + H+ in the cytosol. Dihydrolipoamide:NAD+ oxidoreductase (EC 1.8.1.4), encoded by WP_122142393.1 or WP_122142453.1 or WP_122143237.1.
- Isohexadecanoyllipoteichoic acid (n=24), linked, unsubstituted + 24 UDP-N-acetylglucosamine <-> Isohexadecanoyllipoteichoic acid (n=24), linked, N-acetyl-D-glucosamine + 24 UDP in the cytosol. isohexadecanoyl-lipoteichoic acid synthesis (n=24), linked, N-acetylglucosamine substituted (EC 2.7.8.-), encoded by WP_122142510.1.
- three disacharide linked murein units (tetrapeptide crosslinked tetrapeptide (A2pm->D-ala) & tetrapeptide corsslinked tetrapeptide (A2pm->D-ala)) (middle of chain) + H2O <-> three disacharide linked murein units (tetrapeptide crosslinked tetrapeptide (A2pm->D-ala), one uncrosslinked tetrapaptide) (middle of chain) in the cytosol. murein D,D-endopeptidase (murein4px4px4p) (periplasm), encoded by WP_122143122.1 or WP_122143238.1.
- 1,2-Diacyl-sn-glycerol didodecanoyl + ATP -> ADP + 1,2-didodecanoyl-sn-glycerol 3-phosphate in the cytosol. diacylglycerol kinase (n-C12:0) (EC 2.7.1.107), encoded by WP_022011731.1.
- 1,2-didodecanoyl-sn-glycerol 3-phosphate + CTP -> CDP-1,2-didodecanoylglycerol + PPi + H+ in the cytosol. CDP-diacylglycerol synthetase (n-C12:0) (EC 2.7.7.41), encoded by WP_005775482.1.
- 6-methyl-3-oxo-heptanoyl-ACP + NADPH + H+ <-> 6-methyl-3-hydroxy-heptanoyl-ACP + NADP in the cytosol. 6-methyl-3-oxo-heptanoyl-ACP:NADP+ oxidoreductase (EC 1.1.1.0), encoded by WP_122141607.1 or WP_122143531.1 or WP_122141601.1 or WP_122141600.1.
- 8-methyl-trans-non-2-enoyl-ACP + NADH + H+ -> 8-methyl-nonanoyl-ACP + NAD in the cytosol. 8-methyl-trans-non-2-enoyl-ACP:NAD+ oxidoreductase (A-specific) (EC 1.3.1.0), encoded by WP_005775707.1.
- ATP + NH3 + Undecaprenyl-diphospho-N-acetylmuramoyl--N-acetylglucosamine-L-ala-D-glu-meso-2-6-diaminopimeloyl-D-ala-D-ala -> Undecaprenyl-diphospho-N-acetylmuramoyl-(N-acetylglucosamine)-L-alanyl-D-glutaminyl-meso-2,6-diaminopimeloyl-D-alanyl-D-alanine + ADP + Phosphate + H+ in the cytosol. Undecaprenyl-diphospho-N-acetylmuramoyl-(N-acetylglucosamine)- (EC 6.3.1.2), encoded by WP_122142199.1.
- (R)-3-hydroxy-cis-myristol-7-eoyl-[acyl-carrier protein] <-> trans-3-cis-7-myristoleoyl-[acyl-carrier protein] + H2O in the cytosol. 3-hydroxyacyl-[acyl-carrier-protein] dehydratase (n-C14:1) (EC 4.2.1.61), encoded by WP_005775630.1.
- 8-methyl-3-oxo-decanoyl-ACP + NADPH + H+ <-> 8-methyl-3-hydroxy-decanoyl-ACP + NADP in the cytosol. 8-methyl-3-oxo-decanoyl-ACP:NADP+ oxidoreductase (EC 1.1.1.0), encoded by WP_122141607.1 or WP_122143531.1 or WP_122141601.1 or WP_122141600.1.
- Acetamide + H2O -> NH3 + Acetate in the cytosol. Acetamide amidohydrolase (EC 3.5.1.4), encoded by WP_122141779.1 or WP_044299425.1.
- 4-methyl-3-oxo-hexanoyl-ACP + NADPH + H+ <-> NADP + 4-methyl-3-hydroxy-hexanoyl-ACP in the cytosol. 4-methyl-3-oxo-hexanoyl-ACP:NADP+ oxidoreductase (EC 1.1.1.0), encoded by WP_122141607.1 or WP_122143531.1 or WP_122141601.1 or WP_122141600.1.
- 4-methyl-3-hydroxy-hexanoyl-ACP <-> 4-methyl-trans-hex-2-enoyl-ACP + H2O in the cytosol. 4-methyl-3-hydroxy-hexanoyl-ACP hydro-lyase (EC 4.2.1.0), encoded by WP_005775630.1.
- NADH + H+ + 4-methyl-trans-hex-2-enoyl-ACP -> 4-methyl-hexanoyl-ACP + NAD in the cytosol. 4-methyl-trans-hex-2-enoyl-ACP:NAD+ oxidoreductase (A-specific) (EC 1.3.1.0), encoded by WP_005775707.1.
- Myristoyllipoteichoic acid (n=24), linked, unsubstituted + 24 UDP-N-acetylglucosamine <-> Myristoyllipoteichoic acid (n=24), linked, N-acetyl-D-glucosamine + 24 UDP in the cytosol. myristoyl-lipoteichoic acid synthesis (n=24), linked, N-acetylglucosamine substituted (EC 2.7.8.-), encoded by WP_122142510.1.
- Protein dithiol + NADP <-> Protein disulfide + NADPH + H+ in the cytosol. protein-dithiol:NADP+ oxidoreductase (EC 1.8.1.8), encoded by WP_005807459.1.
- Cystathionine + H2O -> NH3 + Pyruvate + Homocysteine in the cytosol. Cystathionine L-homocysteine-lyase (deaminating) (EC 4.4.1.8), encoded by WP_122143315.1 or WP_122142884.1.
- UTP + Pyruvate -> UDP + Phosphoenolpyruvate + H+ in the cytosol. UTP:pyruvate 2-O-phosphotransferase (EC 2.7.1.40), encoded by WP_122142322.1.
- Reducedferredoxin + CO2 + Acetyl-CoA + H+ <-> Oxidizedferredoxin + CoA + Pyruvate in the cytosol. pyruvate ferredoxin oxidoreductase (EC 1.2.7.1), encoded by WP_005807720.1.
- Pyruvate + CTP -> Phosphoenolpyruvate + H+ + CDP in the cytosol. CTP:pyruvate 2-O-phosphotransferase (EC 2.7.1.40), encoded by WP_122142322.1.
- Pyruvate + 2-Hydroxyethyl-ThPP -> ALCTT + TPP in the cytosol. 2-Acetolactate pyruvate-lyase (carboxylating) (EC 2.2.1.6), no gene assigned.
- 2-Oxobutyrate + 2-Hydroxyethyl-ThPP <-> TPP + 2-Aceto-2-hydroxybutanoate in the cytosol. (S)-2-Aceto-2-hydroxybutanoate pyruvate-lyase (carboxylating) (EC 2.2.1.6), encoded by WP_005808314.1 and (WP_122142479.1 or WP_220575417.1).
- Indolepyruvate + CoA + Oxidizedferredoxin <-> S-2-(Indol-3-yl)acetyl-CoA + CO2 + Reducedferredoxin in the cytosol. 3-(indol-3-yl)pyruvate:ferredoxin oxidoreductase (decarboxylating,CoA-indole-acetylating) (EC 1.2.7.8), encoded by WP_032539456.1 or WP_122142367.1.
- H2O + NAD + AIR <-> NADH + 2 Formate + 4 H+ + 4-Amino-5-phosphomethyl-2-methylpyrimidine in the cytosol. 4-amino-2-methyl-5-phosphomethylpyrimidine synthetase, encoded by WP_032530984.1.
- S-Adenosyl-L-methionine + 2 H+ + Cobalt-precorrin 2 <-> S-Adenosyl-homocysteine + Cobalt-precorrin 3 in the cytosol. Cobalt-precorrin-2 C(20)-methyltransferase (EC 2.1.1.151), encoded by WP_122143321.1.
- 1,2-Diisotetradecanoyl-sn-glycerol + ATP <-> ADP + 1,2-diisotetradecanoyl-sn-glycerol 3-phosphate in the cytosol. isotetradecanoyl-Diacylglycerol kinase (EC 2.7.1.107), encoded by WP_022011731.1.
- 1,2-diisotetradecanoyl-sn-glycerol 3-phosphate + CTP -> PPi + H+ + CDP-1,2-diisotetradecanoylglycerol in the cytosol. isotetradecanoyl-phosphatidate cytidylyltransferase (EC 2.7.7.41), encoded by WP_005775482.1.
- 10-methyl-3-oxo-dodecanoyl-ACP + NADPH + H+ <-> NADP + 10-methyl-3-hydroxy-dodecanoyl-ACP in the cytosol. 10-methyl-3-oxo-dodecanoyl-ACP:NADP+ oxidoreductase (EC 1.1.1.0), encoded by WP_122141607.1 or WP_122143531.1 or WP_122141601.1 or WP_122141600.1.
- 10-methyl-3-hydroxy-dodecanoyl-ACP <-> 10-methyl-trans-dodec-2-enoyl-ACP + H2O in the cytosol. 10-methyl-3-hydroxy-dodecanoyl-ACP hydro-lyase (EC 4.2.1.0), encoded by WP_005775630.1.
- NADH + H+ + 10-methyl-trans-dodec-2-enoyl-ACP -> 10-methyl-dodecanoyl-ACP + NAD in the cytosol. 10-methyl-trans-dodec-2-enoyl-ACP:NAD+ oxidoreductase (A-specific) (EC 1.3.1.0), encoded by WP_005775707.1.
- 12-methyl-3-oxo-tridecanoyl-ACP + NADPH + H+ <-> 12-methyl-3-hydroxy-tridecanoyl-ACP + NADP in the cytosol. 12-methyl-3-oxo-tridecanoyl-ACP:NADP+ oxidoreductase (EC 1.1.1.0), encoded by WP_122141607.1 or WP_122143531.1 or WP_122141601.1 or WP_122141600.1.
- Isotetradecanoyllipoteichoic acid (n=24), linked, unsubstituted + 24 UDP-N-acetylglucosamine <-> Isotetradecanoyllipoteichoic acid (n=24), linked, N-acetyl-D-glucosamine + 24 UDP in the cytosol. isotetradecanoyl-lipoteichoic acid synthesis (n=24), linked, N-acetylglucosamine substituted (EC 2.7.8.-), encoded by WP_122142510.1.
- ATP + PPi + H+ <-> ADP + Triphosphate in the cytosol. polyphosphate kinase (EC 2.7.4.1), encoded by WP_122142496.1 or WP_122143178.1.
- AMP + Triphosphate <-> ADP + PPi in the cytosol. adenylate kinase (Inorganic triphosphate), encoded by WP_005809902.1.
- Reduced-Flavoproteins + 2 Cbi(II) + 2 ATP <-> Oxidized-Flavoproteins + 3 H+ + 2 Triphosphate + 2 Adenosyl cobinamide in the cytosol. rxn42230_c0 (EC 2.5.1.17), encoded by WP_005782133.1 or WP_181996315.1 or WP_181996315.1.
- octadecenoate + ATP + CoA -> Octadecenoyl-CoA + PPi + AMP in the cytosol. fatty-acid--CoA ligase (octadecenoate), encoded by WP_005808472.1 or WP_122143571.1 or WP_122143342.1 or WP_122142575.1 or WP_122141913.1 or WP_032535413.1.
- H2O + TTP -> PPi + 2 H+ + dTMP in the cytosol. Nucleoside triphosphate pyrophosphorylase (dttp) (EC 3.6.1.-), encoded by WP_005775787.1.
- H2O2 + 2 H+ + 2 Cytochrome c2+ <-> 2 H2O + 2 Cytochrome c3+ in the cytosol. Ferrocytochrome-c:hydrogen-peroxide oxidoreductase (EC 1.11.1.5), encoded by WP_005777723.1.
- 1,2-Diacyl-sn-glycerol ditetradecanoyl + ATP -> ADP + 1,2-ditetradecanoyl-sn-glycerol 3-phosphate in the cytosol. diacylglycerol kinase (n-C14:0) (EC 2.7.1.107), encoded by WP_022011731.1.
- NAD + 4-(Phosphonooxy)-threonine -> NADH + CO2 + 3-Amino-2-oxopropyl phosphate in the cytosol. 4-(phosphonooxy)threonine:NAD oxidoreductase (EC 1.1.1.262), encoded by WP_005775823.1.
- 1,2-Diacyl-sn-glycerol dihexadec-9-enoyl + ATP -> ADP + 1,2-dihexadec-9-enoyl-sn-glycerol 3-phosphate in the cytosol. diacylglycerol kinase (n-C16:1) (EC 2.7.1.107), encoded by WP_022011731.1.
- 1,2-dihexadec-9-enoyl-sn-glycerol 3-phosphate + CTP -> PPi + H+ + CDP-1,2-dihexadec-9-enoylglycerol in the cytosol. CDP-diacylglycerol synthetase (n-C16:1) (EC 2.7.7.41), encoded by WP_005775482.1.
- 5-Hydroxyisourate + H2O -> CO2 + H+ + (R)-Allantoin in the cytosol. rxn04132, no gene assigned.
- H2O + 5-Hydroxyisourate -> Allantoin + CO2 + H+ in the cytosol. rxn04133, no gene assigned.
- NH3 + Glyoxalate -> H2O + Iminoglycine in the cytosol. RXN-13329, no gene assigned.
- all-trans-Heptaprenyl diphosphate + Isopentenyldiphosphate -> PPi + H+ + Farnesylfarnesylgeraniol in the cytosol. rxn12008 (EC 2.5.1.-), no gene assigned.
- heptosyl-heptosyl-kdo2-lipidA + ATP -> phospho-heptosyl-heptosyl-kdo2-lipidA + ADP + 4 H+ in the cytosol. LPS heptose kinase I (LPS core synthesis), no gene assigned.
- ADP-L-glycero-D-manno-heptose + phospho-heptosyl-heptosyl-kdo2-lipidA -> ADP + heptosyl-phospho-heptosyl-heptosyl-kdo2-lipidA in the cytosol. heptosyltransferase III (LPS core synthesis), no gene assigned.
- heptosyl-phospho-heptosyl-heptosyl-kdo2-lipidA + ATP -> phospho-heptosyl-phospho-heptosyl-heptosyl-kdo2-lipidA + ADP + H+ in the cytosol. LPS heptose kinase II (LPS core synthesis), no gene assigned.
- CMP-KDO + phospho-heptosyl-phospho-heptosyl-heptosyl-kdo2-lipidA -> CMP + H+ + kdo-phospho-heptosyl-phospho-heptosyl-heptosyl-kdo2-lipidA in the cytosol. 3-deoxy-D-manno-octulosonic acid transferase III (LPS core biosynthesis), no gene assigned.
- 5-Amino-6--5-phosphoribitylaminouracil + 4--1-D-Ribitylamino-5-aminouracil -> Phosphate + 2 6-7-Dimethyl-8--1-D-ribityllumazine in the cytosol. riboflavin synthase alpha chain, no gene assigned.
- NADPH + H+ + Acetoacetyl-ACP -> 3-hydroxybutanoyl-acp + NADP in the cytosol. 3-oxoacyl-[acyl-carrier-protein] reductase, no gene assigned.
- 3-hydroxybutanoyl-acp -> trans-but-2-enoyl-ACP + H2O in the cytosol. 3-hydroxyacyl-[acyl-carrier-protein] dehydrase, no gene assigned.
- NADPH + H+ + trans-but-2-enoyl-ACP -> NADP + Butyryl-ACP in the cytosol. Enoyl-[acyl-carrier protein] reductase [NADPH, B-specific], mitochondrial, no gene assigned.
- NADPH + H+ + 3-oxotetradecanoyl-acp -> 3-hydroxytetradecanoyl-acp + NADP in the cytosol. 3-oxoacyl-[acyl-carrier-protein] reductase, no gene assigned.
- 3-hydroxytetradecanoyl-acp -> H2O + (2E)-Tetradecenoyl-[acp] in the cytosol. 3-hydroxyacyl-[acyl-carrier-protein] dehydrase, no gene assigned.
- NADPH + H+ + 3-oxodecanoyl-acp -> NADP + 3-hydroxydecanoyl-acp in the cytosol. 3-oxoacyl-[acyl-carrier-protein] reductase, no gene assigned.
- 3-hydroxydecanoyl-acp -> H2O + (2E)-Decenoyl-[acp] in the cytosol. 3-hydroxyacyl-[acyl-carrier-protein] dehydrase, no gene assigned.
- NAD + Glycolaldehyde -> NADH + Glycolate in the cytosol. GLYCOLALD-DEHYDROG-RXN, no gene assigned.
- Chlorophyll b + NADP -> 7(1)-Hydroxychlorophyll a + NADPH + O2 in the cytosol. RXN-7678, no gene assigned.
- NH3 + phosphoribulosylformimino-AICAR-phosphate -> H2O + H+ + D-erythro-imidazol-glycerol-phosphate + AICAR in the cytosol. rxn47493_c0, no gene assigned.
- H2CO3 + Holo-[carboxylase] + ATP -> Carboxybiotin-carboxyl-carrier protein + ADP + Phosphate + H+ in the cytosol. biotin-carboxyl-carrier-protein:carbon-dioxide ligase (ADP-forming) (EC 6.3.4.14), encoded by (WP_005809115.1 or WP_005782744.1) and WP_005808006.1.
- Acetyl-CoA + Carboxybiotin-carboxyl-carrier protein -> Malonyl-CoA + Holo-[carboxylase] in the cytosol. Acetyl-CoA:carbon-dioxide ligase (ADP-forming) (EC 6.4.1.2), encoded by (WP_005808010.1 or WP_005776394.1) and (WP_005808010.1 or WP_005776394.1).
- 2-Demethylmenaquinone 8 + NADH + H+ -> NAD + 2-Demethylmenaquinol 8 in the cytosol. quinone reductase (EC 1.6.5.2, 1.6.5.3), encoded by WP_122142409.1 or WP_122142848.1.
- Fumarate + 2-Demethylmenaquinol 8 -> Succinate + 2-Demethylmenaquinone 8 in the cytosol. fumarate reductase (EC 1.3.99.1), no gene assigned.